One subsystem of Recon (CompBtBs/COBRAxy), a genome-scale metabolic model of an organism or community that the file does not name: 8 reactions and 25 genes.

reaction | equation | compartment | EC | gene rule | PMID
Leukotriene-C4 Synthase | Leukotriene A4 + Reduced Glutathione -> Leukotriene C4 | cytosol | 4.4.1.20 | G_4056__46__1 | 8052639, 7937884
Gamma-Glutamyltransferase | H+ + Leukotriene C4 -> Leukotriene D4 + 5-L-Gamma-Glutamyl Amino Acid | extracellular space | 2.3.2.2 | G_2687__46__1 or G_2678__46__1 or G_2686__46__1 or G_124975__46__1 or G_2679__46__1 | 6122208
Membrane Dipeptidase | H2O + Leukotriene D4 -> Glycine + Leukotriene E4 | extracellular space | 3.4.13.19 | G_1800__46__1 or G_64180__46__1 or G_64174__46__1 | 3563417, 6293969
Carbonyl Reductase (NADPH) | NADP+ + Leukotriene B4 -> H+ + NADPH + 12-Oxo-Leukotriene B4 | mitochondrion | 1.1.1.184 | G_10901__46__1 or G_873__46__1 or G_874__46__1 | 7929234, 1326548
Leukotriene-B4 20-Monooxygenase | Oxygen + H+ + NADPH + Leukotriene B4 -> H2O + NADP+ + W-Hydroxyl Leukotriene B4 | cytosol | 1.14.13.30 | G_57834__46__1 or G_126410__46__1 or G_8529__46__1 or G_11283__46__1 or G_4051__46__1 | -
Alcohol Dehydrogenase | NAD+ + W-Hydroxyl Leukotriene B4 <-> H+ + NADH + 20-Oxo-Leukotriene B4 | cytosol | 1.1.1.1 | G_137872__46__1 or G_130__46__1 or G_124__46__1 or G_131__46__1 or G_125__46__1 or G_128__46__1 or G_127__46__1 or G_126__46__1 | 9862787, 11368003, 9799565
Leukotriene-B4 20-Monooxygenase | Oxygen + H+ + NADPH + Leukotriene B4 -> H2O + NADP+ + W-Hydroxyl Leukotriene B4 | mitochondrion | 1.14.13.30 | G_57834__46__1 or G_126410__46__1 or G_8529__46__1 or G_11283__46__1 or G_4051__46__1 | -
Carbonyl Reductase (NADPH) | NADP+ + 10,11-Dihydro-12-Epi-Leukotriene B4 <-> H+ + NADPH + 10,11-Dihydro-12-Oxo-Ltb4 | cytosol | 1.1.1.184 | G_10901__46__1 or G_873__46__1 or G_874__46__1 | -

Subsystem: Leukotriene metabolism